Histidine metabolism in Saccharomyces cerevisiae S288C
Subsystem of Model Exported from COBRA Toolbox (hongzhonglu/yeast_GEM_multi_omics_analysis), a genome-scale metabolic model of Saccharomyces cerevisiae S288C. It holds 11 reactions and 8 genes.

- ATP + PRPP → 5-phosphoribosyl-ATP + diphosphate in the cytoplasm. ATP phosphoribosyltransferase, encoded by HIS1.
- 5-phosphoribosyl-ATP + H2O → 1-(5-phosphoribosyl)-5'-AMP + diphosphate + H+ in the cytoplasm. phosphoribosyl-ATP pyrophosphatase, encoded by HIS4.
- 1-(5-phosphoribosyl)-5'-AMP + H2O → 1-(5-phospho-D-ribosyl)-5-[(5-phospho-D-ribosylamino)methylideneamino]imidazole-4-carboxamide in the cytoplasm. phosphoribosyl-AMP cyclohydrolase, encoded by HIS4.
- 1-(5-phospho-D-ribosyl)-5-[(5-phospho-D-ribosylamino)methylideneamino]imidazole-4-carboxamide → 5-[(5-phospho-1-deoxy-D-ribulos-1-ylamino)methylideneamino]-1-(5-phospho-D-ribosyl)imidazole-4-carboxamide in the cytoplasm. 1-(5-phosphoribosyl)-5-[(5-phosphoribosylamino)methylideneamino)imidazole-4-carboxamide isomerase, encoded by HIS6.
- 5-[(5-phospho-1-deoxy-D-ribulos-1-ylamino)methylideneamino]-1-(5-phospho-D-ribosyl)imidazole-4-carboxamide + L-glutamine → AICAR + D-erythro-1-(imidazol-4-yl)glycerol 3-phosphate + H+ + L-glutamate in the cytoplasm. Imidazole-glycerol-3-phosphate synthase, encoded by HIS7.
- D-erythro-1-(imidazol-4-yl)glycerol 3-phosphate → 3-(imidazol-4-yl)-2-oxopropyl dihydrogen phosphate + H2O in the cytoplasm. imidazoleglycerol-phosphate dehydratase, encoded by HIS3.
- 3-(imidazol-4-yl)-2-oxopropyl dihydrogen phosphate + L-glutamate → 2-oxoglutarate + L-histidinol phosphate in the cytoplasm. histidinol-phosphate transaminase, encoded by HIS5.
- H2O + L-histidinol phosphate → L-histidinol + phosphate in the cytoplasm. histidinol-phosphatase, encoded by HIS2.
- H2O + L-histidinol + 2 NAD → 3 H+ + L-histidine + 2 NADH in the cytoplasm. histidinol dehydrogenase, encoded by HIS4.
- H2O + raffinose → D-fructose + melibiose in the cytoplasm. raffinose invertase, no gene assigned. model.S(612,2007) curated (PR #222)
- H2O + NAD + Imidazole-4-acetaldehyde ⇌ 2 H+ + NADH + Imidazole-4-acetate in the cytoplasm. Imidazole acetaldehyde:NAD+ oxidoreductase, encoded by HFD1. added after new annotation (PR #142) | model.S(601,3660) curated (PR #222)